Nucleotide salvage pathway in Staphylococcus epidermidis VCU071
Subsystem of AGORA2 Staphylococcus epidermidis VCU071, a genome-scale metabolic model of Staphylococcus epidermidis VCU071, version 2.01. It holds 4 reactions and 7 genes.

1. Adenine Phosphoribosyltransferase (ADPT), EC 2.4.2.7, 2.4.2.8
   Adenine + 5-Phospho-alpha-D-ribose 1-diphosphate -> AMP + Diphosphate  (cytosol)
   Genes: SEVCU071_RS05355 or WP_002474060.1
   Rhea 16612; KEGG R00190; MetaNetX MNXR95482

2. Guanine Phosphoribosyltransferase (GUAPRT), EC 2.4.2.22, 2.4.2.7, 2.4.2.8
   Guanine + 5-Phospho-alpha-D-ribose 1-diphosphate -> GMP + Diphosphate  (cytosol)
   Genes: WP_002473220.1 or SEVCU071_RS10820
   Rhea 25427; KEGG R01229; MetaNetX MNXR100409

3. Hypoxanthine Phosphoribosyltransferase (Hypoxanthine) (HXPRT), EC 2.4.2.8
   Hypoxanthine + 5-Phospho-alpha-D-ribose 1-diphosphate -> IMP + Diphosphate  (cytosol)
   Genes: SEVCU071_RS10820 or WP_002473220.1
   Rhea 17976; KEGG R01132; MetaNetX MNXR100752

4. uracil phosphoribosyltransferase (UPPRT), EC 2.4.2.9
   5-Phospho-alpha-D-ribose 1-diphosphate + uracil -> Diphosphate + UMP  (cytosol)
   Genes: (SEVCU071_RS10365 or SEVCU071_RS01585 or upp [WP_001829916.1]) and SEVCU071_RS10365
   KEGG R00966; MetaNetX MNXR105142